One subsystem of Generated from BioCyc Pathway/Genome Database (bernardnguyen/RetSynth), a genome-scale metabolic model of an organism or community that the file does not name: 4 reactions and 16 genes.

1. DPNH-rubredoxin reductase, EC 1.18.1.1
   NAD+ + 2 a reduced rubredoxin + H+ <-> NADH + 2 an oxidized rubredoxin  (CCO-CYTOSOL)
   Genes: (G-109) or (G-2906)

2. 1-hydroxylase, EC 1.14.15.3
   n-octane + oxygen + 2 a reduced rubredoxin + 2 H+ -> 1-octanol + H2O + 2 an oxidized rubredoxin  (CCO-CYTOSOL)
   Genes: (G-2902 and G-2904 and G-109) or (Rv3250c and Rv3252c)

3. R221-RXN, EC 1.1.99.-
   1-octanol + an oxidized electron acceptor <-> 1-octanal + a reduced electron acceptor  (CCO-CYTOSOL)
   Genes: G-111

4. aldehyde dehydrogenase (octanal, NAD), EC 1.2.1.3
   1-octanal + NAD+ + H2O -> octanoate + NADH + 2 H+  (CCO-CYTOSOL)
   Genes: (G-112) or (G-38) or (G-10421) or (G-10422) or (YMR170C) or (YMR169C) or (HS01061) or (HS06992) or (cg3096)

Genes: G-111, G-109, G-2906, G-2902, G-2904, Rv3250c, Rv3252c, G-112, G-38, G-10421, G-10422, YMR170C, YMR169C, HS01061, HS06992, cg3096

Subsystem: octane oxidation